Ubiquinone and other terpenoid-quinone biosynthesis in an organism or community that the file does not name
Subsystem of bin17_IDBA_re-assembly_contigs.fa_assembly.RAST.mdl (vicru93/Community-scale-metabolic-modelling-in-AD), a genome-scale metabolic model of an organism or community that the file does not name. It holds 10 reactions and 10 genes.
The model file names no subsystems; reactions are grouped by the subsystem or pathway that their identifiers have in BiGG, VMH, KEGG or MetaCyc, so a group may be only a fragment of its pathway.

- 2-Oxoglutarate + L-Tyrosine ⇌ L-Glutamate + p-hydroxyphenylpyruvate in the cytosol. L-Tyrosine:2-oxoglutarate aminotransferase (EC 2.6.1.9, 2.6.1.57, 2.6.1.5, 2.6.1.1), encoded by (bin17_IDBA_re-assembly_contigs.fa_assembly.RAST.CDS.921 and bin17_IDBA_re-assembly_contigs.fa_assembly.RAST.CDS.685 and bin17_IDBA_re-assembly_contigs.fa_assembly.RAST.CDS.685_mRNA and bin17_IDBA_re-assembly_contigs.fa_assembly.RAST.CDS.921_mRNA and bin17_IDBA_re-assembly_contigs.fa_assembly.RAST.CDS.2205 and bin17_IDBA_re-assembly_contigs.fa_assembly.RAST.CDS.2205_mRNA and bin17_IDBA_re-assembly_contigs.fa_assembly.RAST.CDS.993 and bin17_IDBA_re-assembly_contigs.fa_assembly.RAST.CDS.993_mRNA) or (bin17_IDBA_re-assembly_contigs.fa_assembly.RAST.CDS.538 and bin17_IDBA_re-assembly_contigs.fa_assembly.RAST.CDS.538_mRNA).
- Chorismate → 4-Hydroxybenzoate + Pyruvate in the cytosol. chorismate pyruvate-lyase (4-hydroxybenzoate-forming) (EC 4.1.3.40), no gene assigned.
- 4-Hydroxybenzoate + Farnesylfarnesylgeraniol → 3-Octaprenyl-4-hydroxybenzoate + PPi + H+ in the cytosol. all-trans-octaprenyl-diphosphate:4-hydroxybenzoate 3-octaprenyltransferase (EC 2.5.1.39, 2.5.1.-), no gene assigned.
- H+ + 3-Octaprenyl-4-hydroxybenzoate → CO2 + 2-Octaprenylphenol in the cytosol. 3-octaprenyl-4-hydroxybenzoate carboxy-lyase (EC 4.1.1.-), no gene assigned.
- Chorismate → Isochorismate in the cytosol. Chorismate hydroxymutase (EC 5.4.99.6, 5.4.4.2), no gene assigned.
- 2-Oxoglutarate + H+ + Isochorismate → CO2 + 2-Succinyl-5-enolpyruvyl-6-hydroxy-3-cyclohexene-1-carboxylate in the cytosol. 2-succinyl-5-enolpyruvyl-6-hydroxy-3-cyclohexene-1-carboxylate synthase (EC 2.2.1.9), no gene assigned.
- 2-Succinyl-5-enolpyruvyl-6-hydroxy-3-cyclohexene-1-carboxylate → SHCHC + Pyruvate in the cytosol. 2-succinyl-6-hydroxy-2,4-cyclohexadiene-1-carboxylate synthase (EC 4.2.99.20), no gene assigned.
- SHCHC → H2O + Succinylbenzoate in the cytosol. (1R,6R)-6-hydroxy-2-succinylcyclohexa-2,4-diene-1-carboxylate hydrolyase (2-succinylbenzoate-forming) (EC 4.2.1.113), no gene assigned.
- Succinylbenzoate + ATP + CoA → PPi + AMP + H+ + Succinylbenzoyl-CoA in the cytosol. O-Succinylbenzoate:CoA ligase (AMP-forming) (EC 6.2.1.26), no gene assigned.
- S-Adenosyl-L-methionine + 2-Octaprenyl-6-hydroxyphenol → S-Adenosyl-homocysteine + H+ + 2-Octaprenyl-6-methoxyphenol in the cytosol. S-adenosyl-L-methionine:3-(all-trans-octaprenyl)benzene-1,2-diol 2-O-methyltransferase (EC 2.1.1.222), no gene assigned.